Porphyrin metabolism - Hyphomicrobium denitrificans 1NES1
KEGG pathway hdt00860
Organism: Hyphomicrobium denitrificans 1NES1 (Prokaryotes > Bacteria > Alphaproteobacteria > Hyphomicrobium)
The steps and any description are KEGG's general ones. This genome's genes are matched to them by orthology.
Class: Metabolism > Metabolism of cofactors and vitamins

Porphyrins are a group of chemical compounds with the backbone ring structure consisting of four linked pyrrole units. Metal complexes of porphyrins, as well as those of corrinoids with the one-carbon shorter ring structure, play important biological roles. They include iron-containing heme, magnesium-containing chlorophyll, nickel-containing coenzyme F430 and cobalt-containing cobamide (such as vitamin B12 coenzyme) as shown in this map.

[Heme biosynthesis, plants and bacteria, glutamate => heme (module M00121, partly present)]
1. L-Glutamate => L-Glutamyl-tRNA(Glu). tRNA(Glu) + L-Glutamate + ATP <=> L-Glutamyl-tRNA(Glu) + Diphosphate + AMP (R05578, EC 6.1.1.17). Catalysed by glutamyl-tRNA synthetase: gltX (HYPDE_29058), HYPDE_31033.
2. L-Glutamyl-tRNA(Glu) => (S)-4-Amino-5-oxopentanoate. Reaction R04109. No gene is listed for this step.
3. (S)-4-Amino-5-oxopentanoate => 5-Aminolevulinate. 5-Aminolevulinate <=> (S)-4-Amino-5-oxopentanoate (R02272, EC 5.4.3.8). Catalysed by glutamate-1-semialdehyde 2,1-aminomutase: HYPDE_29563.
4. 5-Aminolevulinate => Porphobilinogen. 2 5-Aminolevulinate <=> Porphobilinogen + 2 H2O (R00036, EC 4.2.1.24). Catalysed by porphobilinogen synthase: HYPDE_33053.
5. Porphobilinogen => Hydroxymethylbilane. 4 Porphobilinogen + H2O <=> Hydroxymethylbilane + 4 Ammonia (R00084, EC 2.5.1.61). Catalysed by hydroxymethylbilane synthase: hemC (HYPDE_41333).
6. Hydroxymethylbilane => Uroporphyrinogen III. Hydroxymethylbilane <=> Uroporphyrinogen III + H2O (R03165, EC 4.2.1.75). Catalysed by uroporphyrinogen-III synthase: HYPDE_41328.
7. Uroporphyrinogen III => Coproporphyrinogen III. Uroporphyrinogen III <=> Coproporphyrinogen III + 4 CO2 (R03197, EC 4.1.1.37). Catalysed by uroporphyrinogen decarboxylase: hemE (HYPDE_39713).
8. Coproporphyrinogen III => Protoporphyrinogen IX. Coproporphyrinogen III + Oxygen <=> Protoporphyrinogen IX + 2 CO2 + 2 H2O (R03220, EC 1.3.3.3). Catalysed by coproporphyrinogen III oxidase: HYPDE_36248. Alternatively: Coproporphyrinogen III + 2 S-Adenosyl-L-methionine <=> Protoporphyrinogen IX + 2 CO2 + 2 L-Methionine + 2 5'-Deoxyadenosine (R06895, EC 1.3.98.3). Catalysed by oxygen-independent coproporphyrinogen III oxidase: HYPDE_25453.
9. Protoporphyrinogen IX => Protoporphyrin. Protoporphyrinogen IX + 3 Quinone <=> Protoporphyrin + 3 Hydroquinone (R09489, EC 1.3.5.3). Catalysed by menaquinone-dependent protoporphyrinogen oxidase: HYPDE_26928. Alternatively: Protoporphyrinogen IX + 3 Acceptor <=> Protoporphyrin + 3 Reduced acceptor (R12605, EC 1.3.99.-). Catalysed by protoporphyrinogen IX oxidase: HYPDE_39718.
10. Protoporphyrin => Heme. Protoporphyrin + Fe2+ <=> Heme + 2 H+ (R00310, EC 4.98.1.1). Catalysed by protoporphyrin/coproporphyrin ferrochelatase: HYPDE_36918.

[Cobalamin biosynthesis, aerobic, uroporphyrinogen III => precorrin 2 => cobyrinate a,c-diamide (module M00925, partly present)]
1. Uroporphyrinogen III => Precorrin 2. 2 S-Adenosyl-L-methionine + Uroporphyrinogen III <=> 2 S-Adenosyl-L-homocysteine + Precorrin 2 (R03194, EC 2.1.1.107). Catalysed by uroporphyrin-III C-methyltransferase / precorrin-2 dehydrogenase / sirohydrochlorin ferrochelatase: HYPDE_34228, HYPDE_37163.
2. Precorrin 2 => Precorrin 3A. S-Adenosyl-L-methionine + Precorrin 2 <=> S-Adenosyl-L-homocysteine + Precorrin 3A + H+ (R03948, EC 2.1.1.130). Catalysed by precorrin-2/cobalt-factor-2 C20-methyltransferase: HYPDE_37118.
3. Precorrin 3A => Precorrin 3B. Precorrin 3A + Oxygen + NADH + H+ <=> Precorrin 3B + NAD+ + H2O (R05217, EC 1.14.13.83). Catalysed by precorrin-3B synthase: HYPDE_37128.
4. Precorrin 3B => Precorrin 4. S-Adenosyl-L-methionine + Precorrin 3B <=> S-Adenosyl-L-homocysteine + Precorrin 4 (R05180, EC 2.1.1.131). Catalysed by precorrin-3B C17-methyltransferase / cobalt-factor III methyltransferase: HYPDE_37113.
5. Precorrin 4 => Precorrin 5. S-Adenosyl-L-methionine + Precorrin 4 <=> S-Adenosyl-L-homocysteine + Precorrin 5 (R05181, EC 2.1.1.133). Catalysed by precorrin-4/cobalt-precorrin-4 C11-methyltransferase: HYPDE_37093.
6. Precorrin 5 => Precorrin 6X. Precorrin 6X + Acetate + S-Adenosyl-L-homocysteine <=> Precorrin 5 + S-Adenosyl-L-methionine + H2O (R05219, EC 2.1.1.152). Catalysed by precorrin-6A synthase: HYPDE_38363.
7. Precorrin 6X => Precorrin 6Y. Precorrin 6Y + NADP+ <=> Precorrin 6X + NADPH + H+ (R05150, EC 1.3.1.54). Catalysed by precorrin-6A/cobalt-precorrin-6A reductase: HYPDE_37108.
8. Precorrin 6Y => Precorrin 8X. 2 S-Adenosyl-L-methionine + Precorrin 6Y <=> 2 S-Adenosyl-L-homocysteine + Precorrin 8X + CO2 (R05149, EC 2.1.1.132). Catalysed by precorrin-6B C5,15-methyltransferase / cobalt-precorrin-6B C5,C15-methyltransferase: HYPDE_37103.
9. Precorrin 8X <=> Hydrogenobyrinate (R05177, EC 5.4.99.61). Catalysed by precorrin-8X/cobalt-precorrin-8 methylmutase: HYPDE_37123.
10. Hydrogenobyrinate => Hydrogenobyrinate a,c diamide. Hydrogenobyrinate + 2 L-Glutamine + 2 ATP + 2 H2O <=> Hydrogenobyrinate a,c diamide + 2 Orthophosphate + 2 L-Glutamate + 2 ADP (R05224, EC 6.3.5.9). Catalysed by cobyrinic acid a,c-diamide synthase: HYPDE_37088.
11. Hydrogenobyrinate a,c diamide => Cob(II)yrinate a,c diamide. Hydrogenobyrinate a,c diamide + Cobalt ion + ATP + H2O <=> Cob(II)yrinate a,c diamide + Orthophosphate + ADP + H+ (R05227, EC 6.6.1.2). Catalysed by cobaltochelatase CobN: HYPDE_37133; cobaltochelatase CobS: HYPDE_39008; cobaltochelatase CobT: HYPDE_39003.

[Cobalamin biosynthesis, anaerobic, uroporphyrinogen III => sirohydrochlorin => cobyrinate a,c-diamide (module M00924, partly present)]
1. Uroporphyrinogen III => Precorrin 2. Reaction R03194 (HYPDE_34228, HYPDE_37163), as in step 1 of module M00925.
2. Precorrin 2 => Sirohydrochlorin. Precorrin 2 + NAD+ <=> Sirohydrochlorin + NADH + H+ (R03947, EC 1.3.1.76). Catalysed by uroporphyrin-III C-methyltransferase / precorrin-2 dehydrogenase / sirohydrochlorin ferrochelatase: HYPDE_34228, HYPDE_37163.
3. Sirohydrochlorin => Cobalt-sirohydrochlorin. Reaction R05807. No gene is listed for this step.
4. Cobalt-sirohydrochlorin => Cobalt-factor III. Cobalt-sirohydrochlorin + S-Adenosyl-L-methionine <=> Cobalt-factor III + S-Adenosyl-L-homocysteine (R05808, EC 2.1.1.151). Catalysed by precorrin-2/cobalt-factor-2 C20-methyltransferase: HYPDE_37118.
5. Cobalt-factor III => Cobalt-precorrin 4. S-Adenosyl-L-methionine + Cobalt-factor III + Reduced acceptor <=> S-Adenosyl-L-homocysteine + Cobalt-precorrin 4 + Acceptor (R11580, EC 2.1.1.272). Catalysed by precorrin-3B C17-methyltransferase / cobalt-factor III methyltransferase: HYPDE_37113.
6. Cobalt-precorrin 4 => Cobalt-precorrin 5A. Cobalt-precorrin 4 + S-Adenosyl-L-methionine <=> Cobalt-precorrin 5A + S-Adenosyl-L-homocysteine (R05810, EC 2.1.1.271). Catalysed by precorrin-4/cobalt-precorrin-4 C11-methyltransferase: HYPDE_37093.
7. Cobalt-precorrin 5A => Cobalt-precorrin 5B. Cobalt-precorrin 5A + H2O <=> Cobalt-precorrin 5B + Acetaldehyde (R07772, EC 3.7.1.12). Catalysed by cobalt-precorrin 5A hydrolase: HYPDE_37098.
8. Cobalt-precorrin 5B => Cobalt-precorrin 6. Reaction R07773. No gene is listed for this step.
9. Cobalt-precorrin 6 => Cobalt-dihydro-precorrin 6. Cobalt-precorrin 6 + NADH + H+ <=> Cobalt-dihydro-precorrin 6 + NAD+ (R05812, EC 1.3.1.106). Catalysed by precorrin-6A/cobalt-precorrin-6A reductase: HYPDE_37108.
10. Cobalt-dihydro-precorrin 6 => Cobalt-precorrin 7. Cobalt-dihydro-precorrin 6 + S-Adenosyl-L-methionine <=> Cobalt-precorrin 7 + S-Adenosyl-L-homocysteine + CO2 (R07774, EC 2.1.1.196). Catalysed by precorrin-6B C5,15-methyltransferase / cobalt-precorrin-6B C5,C15-methyltransferase: HYPDE_37103.
11. Cobalt-precorrin 7 => Cobalt-precorrin 8. Cobalt-precorrin 7 + S-Adenosyl-L-methionine <=> Cobalt-precorrin 8 + S-Adenosyl-L-homocysteine (R07775, EC 2.1.1.289). Catalysed by precorrin-6B C5,15-methyltransferase / cobalt-precorrin-6B C5,C15-methyltransferase: HYPDE_37103.
12. Cobalt-precorrin 8 <=> Cobyrinate (R05814, EC 5.4.99.60). Catalysed by precorrin-8X/cobalt-precorrin-8 methylmutase: HYPDE_37123.
13. Cobyrinate => Cob(II)yrinate a,c diamide. Cobyrinate + 2 L-Glutamine + 2 ATP + 2 H2O <=> Cob(II)yrinate a,c diamide + 2 L-Glutamate + 2 ADP + 2 Orthophosphate (R05815, EC 6.3.5.11). Catalysed by cobyrinic acid a,c-diamide synthase: HYPDE_37088.

[Cobalamin biosynthesis, cobyrinate a,c-diamide => cobalamin (module M00122, partly present)]
1. Cob(II)yrinate a,c diamide => Adenosyl cobyrinate a,c diamide. 2 ATP + 2 Cob(II)yrinate a,c diamide + [Reduced NADPH---hemoprotein reductase] <=> 2 Triphosphate + 2 Adenosyl cobyrinate a,c diamide + [Oxidized NADPH---hemoprotein reductase] (R12184, EC 2.5.1.17). Catalysed by cob(I)alamin adenosyltransferase: HYPDE_40938; cob(I)alamin adenosyltransferase: HYPDE_37148.
2. Adenosyl cobyrinate a,c diamide => Adenosyl cobyrinate hexaamide. Adenosyl cobyrinate a,c diamide + 4 L-Glutamine + 4 ATP + 4 H2O <=> Adenosyl cobyrinate hexaamide + 4 L-Glutamate + 4 Orthophosphate + 4 ADP (R05225, EC 6.3.5.10). Catalysed by adenosylcobyric acid synthase: HYPDE_37153.
3. Adenosyl cobyrinate hexaamide => Adenosyl cobinamide. ATP + Adenosyl cobyrinate hexaamide + (R)-1-Aminopropan-2-ol <=> ADP + Orthophosphate + Adenosyl cobinamide (R07302, EC 6.3.1.10). Catalysed by cobalamin biosynthesis protein CobC: HYPDE_34973; adenosylcobinamide-phosphate synthase: HYPDE_37158.
4. Adenosyl cobinamide => Adenosyl cobinamide phosphate. Adenosyl cobinamide + ATP <=> Adenosyl cobinamide phosphate + ADP (R05221, EC 2.7.1.156). Catalysed by adenosylcobinamide kinase / adenosylcobinamide-phosphate guanylyltransferase: HYPDE_37143. Alternatively: Adenosyl cobinamide + GTP <=> Adenosyl cobinamide phosphate + GDP (R06558, EC 2.7.1.156). Catalysed by adenosylcobinamide kinase / adenosylcobinamide-phosphate guanylyltransferase: HYPDE_37143.
* Alternative to steps 3-4: Adenosyl cobyrinate hexaamide => Adenosyl cobinamide phosphate. Adenosyl cobyrinate hexaamide + D-1-Aminopropan-2-ol O-phosphate + ATP <=> Adenosyl cobinamide phosphate + ADP + Orthophosphate (R06529, EC 6.3.1.10). Catalysed by cobalamin biosynthesis protein CobC: HYPDE_34973; adenosylcobinamide-phosphate synthase: HYPDE_37158.
5. Adenosyl cobinamide phosphate => Adenosine-GDP-cobinamide. Adenosyl cobinamide phosphate + GTP <=> Adenosine-GDP-cobinamide + Diphosphate (R05222, EC 2.7.7.62). Catalysed by adenosylcobinamide kinase / adenosylcobinamide-phosphate guanylyltransferase: HYPDE_37143.
6. New starting compound: Dimethylbenzimidazole => N1-(5-Phospho-alpha-D-ribosyl)-5,6-dimethylbenzimidazole. Nicotinate D-ribonucleotide + Dimethylbenzimidazole <=> Nicotinate + N1-(5-Phospho-alpha-D-ribosyl)-5,6-dimethylbenzimidazole + H+ (R04148, EC 2.4.2.21). Catalysed by nicotinate-nucleotide--dimethylbenzimidazole phosphoribosyltransferase: HYPDE_36478.
7. N1-(5-Phospho-alpha-D-ribosyl)-5,6-dimethylbenzimidazole => alpha-Ribazole. Reaction R04594. No gene is listed for this step.
8. Adenosine-GDP-cobinamide + alpha-Ribazole => Cobamide coenzyme. Cobamide coenzyme + GMP <=> Adenosine-GDP-cobinamide + alpha-Ribazole (R05223, EC 2.7.8.26). Catalysed by adenosylcobinamide-GDP ribazoletransferase: HYPDE_36473.

[Further reactions]
* Coproporphyrin III => Fe-coproporphyrin III. Fe-coproporphyrin III + 2 H+ <=> Coproporphyrin III + Fe2+ (R11329, EC 4.99.1.9). Catalysed by protoporphyrin/coproporphyrin ferrochelatase: HYPDE_36918.
* Glycine => 5-Aminolevulinate. Succinyl-CoA + Glycine <=> 5-Aminolevulinate + CoA + CO2 (R00830, EC 2.3.1.37). Catalysed by 5-aminolevulinate synthase: HYPDE_33028.
* Sirohydrochlorin => Siroheme. Siroheme + 2 H+ <=> Fe2+ + Sirohydrochlorin (R02864, EC 4.99.1.4). Catalysed by uroporphyrin-III C-methyltransferase / precorrin-2 dehydrogenase / sirohydrochlorin ferrochelatase: HYPDE_34228, HYPDE_37163.
* Cob(I)yrinate a,c diamide => Adenosyl cobyrinate a,c diamide. Cob(I)yrinate a,c diamide + ATP <=> Adenosyl cobyrinate a,c diamide + Triphosphate (R05220, EC 2.5.1.17). Catalysed by cob(I)alamin adenosyltransferase: HYPDE_40938; cob(I)alamin adenosyltransferase: HYPDE_37148.
* Uroporphyrinogen I => Coproporphyrinogen I. Uroporphyrinogen I <=> Coproporphyrinogen I + 4 CO2 (R04972, EC 4.1.1.37). Catalysed by uroporphyrinogen decarboxylase: hemE.
* Fe2+ => Fe3+. Oxygen + 4 Fe2+ + 4 H+ <=> 4 Fe3+ + 2 H2O (R00078, EC 1.16.3.1). Catalysed by bacterioferritin: HYPDE_36588.
* Heme => Heme O. Heme + H2O + trans,trans-Farnesyl diphosphate <=> Heme O + Diphosphate (R07411, EC 2.5.1.141). Catalysed by heme o synthase: HYPDE_38078.
* Heme O => Heme A. Heme O + H2O + 2 Acceptor <=> Heme A + 2 Reduced acceptor (R07412, EC 1.17.99.9). Catalysed by heme a synthase: HYPDE_31763.
* Heme => Biliverdin-IX-delta + Fe2+. Heme + 3 Reduced acceptor + 3 Oxygen <=> Biliverdin-IX-delta + CO + Fe2+ + 3 Acceptor + 3 H2O (R11816, EC 1.14.99.58). Catalysed by heme oxygenase (biliverdin-IX-beta and delta-forming): HYPDE_25138.
* Heme => Biliverdin-IX-beta + Fe2+. Heme + 3 Reduced acceptor + 3 Oxygen <=> Biliverdin-IX-beta + CO + Fe2+ + 3 Acceptor + 3 H2O (R11817, EC 1.14.99.58). Catalysed by heme oxygenase (biliverdin-IX-beta and delta-forming): HYPDE_25138.
* Cob(I)alamin => Cobamide coenzyme. ATP + Cob(I)alamin <=> Triphosphate + Cobamide coenzyme (R01492, EC 2.5.1.17). Catalysed by cob(I)alamin adenosyltransferase: HYPDE_40938; cob(I)alamin adenosyltransferase: HYPDE_37148.
* Cobinamide => Adenosyl cobinamide. ATP + Cobinamide <=> Triphosphate + Adenosyl cobinamide (R07268, EC 2.5.1.17). Catalysed by cob(I)alamin adenosyltransferase: HYPDE_40938; cob(I)alamin adenosyltransferase: HYPDE_37148.

[Compounds on the reference map, across all species]
L-Glutamate; Heme; Glycine; L-Threonine; Cobamide coenzyme; 5-Aminolevulinate; Bilirubin; Biliverdin; Cytochrome c; Cob(II)alamin; Siroheme; Cob(I)alamin; Porphobilinogen; Aquacob(III)alamin; Hydroxymethylbilane; Uroporphyrinogen III; Protoporphyrinogen IX; Hemoglobin; Chlorophyllide; Protoporphyrin; Precorrin 2; Uroporphyrin III; 4,5-Dioxopentanoate; Cyanocobalamin; Protochlorophyllide; L-Glutamyl-tRNA(Glu); Transferrin[Fe(II)]2; Dimethylbenzimidazole; Transferrin[Fe(III)]2; (R)-1-Aminopropan-2-ol; Coproporphyrinogen III; Aminoimidazole ribotide; Magnesium protoporphyrin; (S)-4-Amino-5-oxopentanoate; D-1-Aminopropan-2-ol O-phosphate; Magnesium protoporphyrin monomethyl ester; N1-(5-Phospho-alpha-D-ribosyl)-5,6-dimethylbenzimidazole; Chlorophyll a; Chlorophyll b; Uroporphyrinogen I; Uroporphyrin I; Coproporphyrinogen I; Coproporphyrin I; Coproporphyrin III; Precorrin 3A; Cobyrinate; Cobinamide; alpha-Ribazole; Coenzyme F430; Sirohydrochlorin; Apoferritin; Apotransferrin; Oxyhemoglobin; Myoglobin; Cytochrome a; Catalase; Peroxidase; (3Z)-Phycocyanobilin; Bilirubin beta-diglucuronide; L-Urobilinogen; I-Urobilinogen; D-Urobilinogen; L-Urobilin; Urobilin; D-Urobilin; Pheophytin a; Bacteriopheophytin; (3Z)-Phycoerythrobilin; (3Z)-Phytochromobilin; Precorrin 6Y; Precorrin 6X; Hydrogenobyrinate; Precorrin 3B; Precorrin 4; Precorrin 8X; Precorrin 5; Hydrogenobyrinate a,c diamide; Cob(II)yrinate a,c diamide; Cob(I)yrinate a,c diamide; Adenosyl cobyrinate a,c diamide; Adenosyl cobyrinate hexaamide; Adenosyl cobinamide; Adenosyl cobinamide phosphate; Adenosine-GDP-cobinamide; Bacteriochlorophyll a; Bacteriochlorophyll b; Cobalt-sirohydrochlorin; Cobalt-precorrin 4; Cobalt-precorrin 6; Cobalt-dihydro-precorrin 6; Cobalt-precorrin 8; 15,16-Dihydrobiliverdin; 13(1)-Hydroxy-magnesium-protoporphyrin IX 13-monomethyl ester; 13(1)-Oxo-magnesium-protoporphyrin IX 13-monomethyl ester; Divinylprotochlorophyllide; Divinyl chlorophyllide a; Divinylchlorophyll a; Zn-Bacteriochlorophyll a; L-Threonine O-3-phosphate; Fe2+; Fe3+; Heme A; Heme O; Cobalt-precorrin 5A; Cobalt-precorrin 5B; Cobalt-precorrin 7; 7(1)-Hydroxychlorophyllide a; Chlorophyllide b; Cobalt-factor III; Pheophorbide a; Red chlorophyll catabolite; Pyropheophorbide a; Primary fluorescent chlorophyll catabolite; 7(1)-Hydroxychlorophyll a; 3-Vinylbacteriochlorophyllide a; 3-Hydroxyethylbacteriochlorophyllide a; 3-Hydroxyethylchlorophyllide a; Bacteriochlorophyllide a; Bacteriochlorophyllide b; 8-Ethyl-12-methyl-3-vinylbacteriochlorophyllide d; Bacteriochlorophyllide d; Bacteriochlorophyllide c; Bacteriochlorophyll d; Bacteriochlorophyll c; Ferritin; 5-Oxo-delta-bilirubin; Geranylgeranyl bacteriochlorophyllide a; Fe-coproporphyrin III; 8,12-Diethyl-3-vinylbacteriochlorophyllide d; 12-Ethyl-8-propyl-3-vinylbacteriochlorophyllide d; 12-Ethyl-8-isobutyl-3-vinylbacteriochlorophyllide d; 8-Ethyl-12-methylbacteriochlorophyllide d; 8,12-Diethylbacteriochlorophyllide d; 12-Ethyl-8-propylbacteriochlorophyllide d; 12-Ethyl-8-isobutylbacteriochlorophyllide d; Geranylgeranyl bacteriochlorophyllide b; Nickel-sirohydrochlorin; Nickel-sirohydrochlorin a,c-diamide; 15,17(3)-Seco-F430-17(3)-acid; Bacteriochlorophyllide e; Biliverdin-IX-delta; Biliverdin-IX-beta; 5-Hydroxybenzimidazole; 12,18-Didecarboxysiroheme; Dihydro-heme d1; Heme d1; 5-Methoxybenzimidazole; 5-Methoxy-6-methylbenzimidazole

[Related pathways]
* Purine metabolism; Alanine, aspartate and glutamate metabolism; Glycine, serine and threonine metabolism; Riboflavin metabolism
